# Cardiolipin Biosynthesis CL(18:4(6Z,9Z,12Z,15Z)/14:0/18:4(6Z,9Z,12Z,15Z)/16:1(9Z)) (SMP0218937)

Organism: Homo sapiens
Category: Metabolite Pathway / Metabolic

## Description
Cardiolipin (CL) is an important component of the inner mitochondrial membrane where it constitutes about 20% of the total lipid composition. It is essential for the optimal function of numerous enzymes that are involved in mitochondrial energy metabolism (Wikipedia). Cardiolipin biosynthesis occurs mainly in the mitochondria, but there also exists an alternative synthesis route for CDP-diacylglycerol that takes place in the endoplasmic reticulum. This second route may supplement this pathway. All membrane-localized enzymes are coloured dark green in the image. First, dihydroxyacetone phosphate (or glycerone phosphate) from glycolysis is used by the cytosolic enzyme glycerol-3-phosphate dehydrogenase [NAD(+)] to synthesize sn-glycerol 3-phosphate. Second, the mitochondrial outer membrane enzyme glycerol-3-phosphate acyltransferase esterifies an acyl-group to the sn-1 position of sn-glycerol 3-phosphate to form 1-acyl-sn-glycerol 3-phosphate (lysophosphatidic acid or LPA). Third, the enzyme 1-acyl-sn-glycerol-3-phosphate acyltransferase converts LPA into phosphatidic acid (PA or 1,2-diacyl-sn-glycerol 3-phosphate) by esterifying an acyl-group to the sn-2 position of the glycerol backbone. PA is then transferred to the inner mitochondrial membrane to continue cardiolipin synthesis. Fourth, magnesium-dependent phosphatidate cytidylyltransferase catalyzes the conversion of PA into CDP-diacylglycerol. Fifth, CDP-diacylglycerol--glycerol-3-phosphate 3-phosphatidyltransferase synthesizes phosphatidylglycerophosphate (PGP). Sixth, phosphatidylglycerophosphatase and protein-tyrosine phosphatase dephosphorylates PGP to form phosphatidylglycerol (PG). Last, cardiolipin synthase catalyzes the synthesis of cardiolipin by transferring a phosphatidyl group from a second CDP-diacylglycerol to PG. It requires a divalent metal cation cofactor.

## References
PMID 16678169, PMID 21173190, PMID 22409430, PMID 16460752, PMID 24549054, PMID 7772607, PMID 14702039, PMID 17974005